AGORA2 Escherichia coli KTE218: Sulfur metabolism
Organism: Escherichia coli KTE218
15 reactions and 23 genes.

reaction | equation | compartment | EC | gene rule | PMID
ACOASL: S-Alkyl-L-cysteine S-oxide alkyl-sulfenate-lyase | S-Alkyl-L-cysteine S-oxide <-> 2-aminoacrylic acid + Alkyl sulfenate | cytosol | - | A17A_RS04385 or WP_001314161.1 | -
APSRmq: Adenosine phosphosulfate reductase (Menaquinol) | Menaquinol 8 + Phosphoadenosine phosphosulfate -> 2 H+ + Menaquinone 8 + adenosine 3,5-bismonophosphate(4-) + Sulfite | cytosol | 1.8.4.8 | 1181764.3.3648_12.peg | -
TGAAGST: 3-Phosphoadenylylsulfate:triglucosyl-1-O-alkyl-2-O-acylglycerol 6-sulfotransferase | alpha-D-Glucosyl-1,6-alpha-D-glucosyl-1,6-alpha-D-glucosyl-1,3-1-O- alkyl-2-O-acylglycerol + Phosphoadenosine phosphosulfate <-> 6-Sulfo-alpha-D-glucosyl-1,6-alpha-D-glucosyl-1,6-alpha-D-glucosyl- 1,3-1-O-alkyl-2-O-acylglycerol + H+ + adenosine 3,5-bismonophosphate(4-) | cytosol | - | WP_000459865.1 | -
SULRi: sulfite reductase (NADPH2) | 5 H+ + 3 NADPH + Sulfite -> 3 H2O + Hydrogen sulfide + 3 NADP+ | cytosol | 1.8.1.2 | 1181764.3.3649_14.peg or 1181764.3.3650_15.peg | -
TSULST: Thiosulfate thiol sulfurtransferase | 2 Reduced glutathione + thiosulfate(2-) <-> Oxidized glutathione + Hydrogen sulfide + Sulfite | cytosol | - | WP_000144571.1 | -
THSFST: Thiosulfate Sulfurtransferase | hydrogen cyanide + thiosulfate(2-) <-> H+ + Sulfite + thiocyanate | cytosol | 2.8.1.1 | A17A_RS02355 | -
H2O2OR: thiol-containing-reductant:hydroperoxide oxidoreductase | 2 Aryl thiol + Hydroperoxide <-> H2O + alcohol + Oxidized thiol-containing reductant (R-S-S-R) | cytosol | - | WP_000152307.1 or WP_001068682.1 | -
MESAAOR: 2-mercaptoethanesulfonate,acetoacetate:NADP+ oxidoreductase | Acetoacetate + Coenzyme M + NADP+ <-> CO2 + NADPH + 2-(2-Oxopropylthio)ethanesulfonate | cytosol | - | WP_000537432.1 | -
MPTGPH: S-Methyl-3-phospho-1-thio-D-glycerate phosphohydrolase | H2O + S-Methyl-3-phospho-1-thio-D-glycerate <-> H+ + S-Methyl-1-thio-D-glycerate + phosphate | cytosol | - | A17A_RS02550 or WP_001031712.1 | -
SACALDACT: Sulfoacetaldehyde acetyltransferase | phosphate + Sulfoacetaldehyde -> Acetyl phosphate + H+ + Sulfite | cytosol | 2.3.3.15 | A17A_RS17210 or WP_001285915.1 | -
SADT2: Sulfate adenyltransferase | ATP + GTP + H2O + sulfate -> 5-adenylyl sulfate(2-) + GDP + phosphate + Diphosphate | cytosol | 2.7.7.4 | A17A_RS06110 and (WP_000372397.1 or A17A_RS06105) | -
TAUDO: Taurine dioxygenase | 2-Oxoglutarate + O2 + Taurine -> Aminoacetaldehyde + CO2 + H+ + Sulfite + Succinate | cytosol | 1.14.11.17 | A17A_RS17110 | -
TFMO2: FMN-dependent monooxygenase taurine | Reduced FMN + O2 + Taurine -> Aminoacetaldehyde + FMN + H2O + H+ + Sulfite | cytosol | - | WP_000055976.1 or A17A_RS14665 | -
PAAMOR: AMP,sulfite:thioredoxin-disulfide oxidoreductase(adenosine-5-phosphosulfate-forming) | H2O + Phosphoadenosine phosphosulfate + Reduced thioredoxin -> AMP + 2 H+ + phosphate + Sulfite + Oxidized thioredoxin | cytosol | 1.8.4.10 | unknown gene and A17A_RS06090 | -
TRDRr: Thioredoxin reductase (EC 1.8.1.9) | H+ + NADPH + Oxidized thioredoxin <-> NADP+ + Reduced thioredoxin | cytosol | 1.8.1.9 | A17A_RS14880 | -